Biosynthesis of nucleotide sugars - Shewanella chilikensis
KEGG pathway schk01250
Organism: Shewanella chilikensis (Prokaryotes > Bacteria > other Gammaproteobacteria > Shewanella)
The steps and any description are KEGG's general ones. This genome's genes are matched to them by orthology.
Class: Pathway map

UDP-MurNAc biosynthesis, Fru-6P => UDP-MurNAc (module M00995, complete in this genome):
(1) D-Fructose 6-phosphate => D-Glucosamine 6-phosphate. L-Glutamine + D-Fructose 6-phosphate <=> L-Glutamate + D-Glucosamine 6-phosphate (R00768, EC 2.6.1.16). Catalysed by glutamine---fructose-6-phosphate transaminase (isomerizing): GII14_06325, glmS (GII14_20705).
(2) D-Glucosamine 6-phosphate => alpha-D-Glucosamine 1-phosphate. alpha-D-Glucosamine 1-phosphate <=> D-Glucosamine 6-phosphate (R02060, EC 5.4.2.10). Catalysed by phosphoglucosamine mutase: glmM (GII14_05255).
(3) alpha-D-Glucosamine 1-phosphate => N-Acetyl-alpha-D-glucosamine 1-phosphate. Acetyl-CoA + alpha-D-Glucosamine 1-phosphate <=> CoA + N-Acetyl-alpha-D-glucosamine 1-phosphate (R05332, EC 2.3.1.157). Catalysed by bifunctional UDP-N-acetylglucosamine pyrophosphorylase / glucosamine-1-phosphate N-acetyltransferase: glmU (GII14_22040).
(4) N-Acetyl-alpha-D-glucosamine 1-phosphate => UDP-N-acetyl-alpha-D-glucosamine. UTP + N-Acetyl-alpha-D-glucosamine 1-phosphate <=> Diphosphate + UDP-N-acetyl-alpha-D-glucosamine (R00416, EC 2.7.7.23). Catalysed by bifunctional UDP-N-acetylglucosamine pyrophosphorylase / glucosamine-1-phosphate N-acetyltransferase: glmU.
(5) UDP-N-acetyl-alpha-D-glucosamine => UDP-N-acetyl-3-(1-carboxyvinyl)-D-glucosamine. Phosphoenolpyruvate + UDP-N-acetyl-alpha-D-glucosamine <=> UDP-N-acetyl-3-(1-carboxyvinyl)-D-glucosamine + Orthophosphate (R00660, EC 2.5.1.7). Catalysed by UDP-N-acetylglucosamine 1-carboxyvinyltransferase: murA (GII14_02655).
(6) UDP-N-acetyl-3-(1-carboxyvinyl)-D-glucosamine => UDP-N-acetylmuramate. UDP-N-acetylmuramate + NAD+ <=> UDP-N-acetyl-3-(1-carboxyvinyl)-D-glucosamine + NADH + H+ (R03191, EC 1.3.1.98). Catalysed by UDP-N-acetylmuramate dehydrogenase: murB (GII14_00940). Alternatively: UDP-N-acetylmuramate + NADP+ <=> UDP-N-acetyl-3-(1-carboxyvinyl)-D-glucosamine + NADPH + H+ (R03192, EC 1.3.1.98). Catalysed by UDP-N-acetylmuramate dehydrogenase: murB.

ADP-LDmanHep biosynthesis, sedoheptulose-7P => ADP-LDmanHep (module M00064, complete in this genome):
(1) Sedoheptulose 7-phosphate <=> D-glycero-beta-D-manno-Heptose 7-phosphate (R05645, EC 5.3.1.28). Catalysed by D-sedoheptulose 7-phosphate isomerase: GII14_01400.
(2) D-glycero-beta-D-manno-Heptose 7-phosphate => D-glycero-beta-D-manno-Heptose 1,7-bisphosphate. ATP + D-glycero-beta-D-manno-Heptose 7-phosphate <=> ADP + D-glycero-beta-D-manno-Heptose 1,7-bisphosphate (R05646, EC 2.7.1.167). Catalysed by D-beta-D-heptose 7-phosphate kinase / D-beta-D-heptose 1-phosphate adenosyltransferase: hldE (GII14_03905).
(3) D-glycero-beta-D-manno-Heptose 1,7-bisphosphate => D-glycero-beta-D-manno-Heptose 1-phosphate. D-glycero-beta-D-manno-Heptose 1,7-bisphosphate + H2O <=> D-glycero-beta-D-manno-Heptose 1-phosphate + Orthophosphate (R05647, EC 3.1.3.82). Catalysed by D-glycero-D-manno-heptose 1,7-bisphosphate phosphatase: gmhB (GII14_13850).
(4) D-glycero-beta-D-manno-Heptose 1-phosphate => ADP-D-glycero-beta-D-manno-heptose. ATP + D-glycero-beta-D-manno-Heptose 1-phosphate <=> Diphosphate + ADP-D-glycero-beta-D-manno-heptose (R05644, EC 2.7.7.70). Catalysed by D-beta-D-heptose 7-phosphate kinase / D-beta-D-heptose 1-phosphate adenosyltransferase: hldE.
(5) ADP-D-glycero-beta-D-manno-heptose <=> ADP-L-glycero-beta-D-manno-heptose (R05176, EC 5.1.3.20). Catalysed by ADP-L-glycero-D-manno-heptose 6-epimerase: rfaD (GII14_00465).

dTDP-L-Rha biosynthesis, Glc-1P => dTDP-L-Rha (module M00793, complete in this genome):
(1) D-Glucose 1-phosphate => dTDP-glucose. dTTP + D-Glucose 1-phosphate <=> Diphosphate + dTDP-glucose (R02328, EC 2.7.7.24). Catalysed by glucose-1-phosphate thymidylyltransferase: rfbA (GII14_07735), GII14_07860.
(2) dTDP-glucose => dTDP-4-oxo-6-deoxy-D-glucose. dTDP-glucose <=> dTDP-4-oxo-6-deoxy-D-glucose + H2O (R06513, EC 4.2.1.46). Catalysed by dTDP-glucose 4,6-dehydratase: rfbB (GII14_07730), rfbB (GII14_08185).
(3) dTDP-4-oxo-6-deoxy-D-glucose <=> dTDP-4-dehydro-beta-L-rhamnose (R06514, EC 5.1.3.13). Catalysed by dTDP-4-dehydrorhamnose 3,5-epimerase: rfbC (GII14_08515).
(4) dTDP-4-dehydro-beta-L-rhamnose => dTDP-L-rhamnose. dTDP-L-rhamnose + NADP+ <=> dTDP-4-dehydro-beta-L-rhamnose + NADPH + H+ (R02777, EC 1.1.1.133). Catalysed by dTDP-4-dehydrorhamnose reductase: GII14_14870.

UDP-MurNAc biosynthesis, anhMurNAc => UDP-MurNAc (module M00996, complete in this genome):
(1) 1,6-Anhydro-N-acetyl-beta-muramate => N-Acetylmuramic acid 6-phosphate. ATP + 1,6-Anhydro-N-acetyl-beta-muramate + H2O <=> ADP + N-Acetylmuramic acid 6-phosphate (R12755, EC 2.7.1.170). Catalysed by anhydro-N-acetylmuramic acid kinase: GII14_06385.
(2) N-Acetylmuramic acid 6-phosphate => N-Acetylmuramate. N-Acetylmuramic acid 6-phosphate + H2O <=> N-Acetylmuramate + Orthophosphate (R11785, EC 3.1.3.105). Catalysed by N-acetyl-D-muramate 6-phosphate phosphatase: GII14_11655.
(3) N-Acetylmuramate => N-Acetylmuramic acid alpha-1-phosphate. N-Acetylmuramate + ATP <=> N-Acetylmuramic acid alpha-1-phosphate + ADP (R11024, EC 2.7.1.221). Catalysed by N-acetylmuramate 1-kinase: GII14_16990.
(4) N-Acetylmuramic acid alpha-1-phosphate => UDP-N-acetylmuramate. N-Acetylmuramic acid alpha-1-phosphate + UTP <=> UDP-N-acetylmuramate + Diphosphate (R11025, EC 2.7.7.99). Catalysed by N-acetyl-alpha-D-muramate 1-phosphate uridylyltransferase: GII14_16985.

dTDP-Qui4NAc biosynthesis, Glc-1P => dTDP-Qui4NAc (module M01026, complete in this genome):
(1) D-Glucose 1-phosphate => dTDP-glucose. Reaction R02328 (rfbA, GII14_07860), as in step 1 of module M00793.
(2) dTDP-glucose => dTDP-4-oxo-6-deoxy-D-glucose. Reaction R06513 (rfbB), as in step 2 of module M00793.
(3) dTDP-4-oxo-6-deoxy-D-glucose => dTDP-4-amino-4,6-dideoxy-D-glucose. dTDP-4-amino-4,6-dideoxy-D-glucose + 2-Oxoglutarate <=> dTDP-4-oxo-6-deoxy-D-glucose + L-Glutamate (R02773, EC 2.6.1.33). Catalysed by dTDP-4-amino-4,6-dideoxy-D-glucose transaminase: GII14_07745.
(4) dTDP-4-amino-4,6-dideoxy-D-glucose => dTDP-4-acetamido-4,6-dideoxy-D-glucose. Acetyl-CoA + dTDP-4-amino-4,6-dideoxy-D-glucose <=> CoA + dTDP-4-acetamido-4,6-dideoxy-D-glucose (R10174, EC 2.3.1.209). Catalysed by dTDP-4-amino-4,6-dideoxy-D-glucose acyltransferase: GII14_07750.

UDP-GlcA/GalA biosynthesis, UDP-Glc => UDP-GlcA => UDP-GalA (module M00999, complete in this genome):
(1) UDP-glucose => UDP-glucuronate. UDP-glucose + H2O + 2 NAD+ <=> UDP-glucuronate + 2 NADH + 2 H+ (R00286, EC 1.1.1.22). Catalysed by UDPglucose 6-dehydrogenase: GII14_08500.
(2) UDP-glucuronate <=> UDP-D-galacturonate (R01385, EC 5.1.3.6). Catalysed by UDP-glucuronate 4-epimerase: GII14_08505.

UDP-ManNAcA biosynthesis, UDP-GlcNAc => UDP-ManNAcA (module M01014, complete in this genome):
(1) UDP-N-acetyl-alpha-D-glucosamine <=> UDP-N-acetyl-D-mannosamine (R00420, EC 5.1.3.14). Catalysed by UDP-N-acetylglucosamine 2-epimerase (non-hydrolysing): GII14_07720.
(2) UDP-N-acetyl-D-mannosamine => UDP-N-acetyl-D-mannosaminouronate. UDP-N-acetyl-D-mannosamine + 2 NAD+ + H2O <=> UDP-N-acetyl-D-mannosaminouronate + 2 NADH + 2 H+ (R03317, EC 1.1.1.336). Catalysed by UDP-N-acetyl-D-mannosaminuronic acid dehydrogenase: wecC (GII14_07725).

CMP-KDO biosynthesis, ribulose-5P => CMP-KDO (module M00063, partly present):
(1) D-Ribulose 5-phosphate => D-Arabinose 5-phosphate. Reaction R01530. No gene is listed for this step.
(2) D-Arabinose 5-phosphate => 3-Deoxy-D-manno-octulosonate 8-phosphate. 3-Deoxy-D-manno-octulosonate 8-phosphate + Orthophosphate <=> Phosphoenolpyruvate + D-Arabinose 5-phosphate + H2O (R03254, EC 2.5.1.55). Catalysed by 2-dehydro-3-deoxyphosphooctonate aldolase (KDO 8-P synthase): kdsA (GII14_16410).
(3) 3-Deoxy-D-manno-octulosonate 8-phosphate => 3-Deoxy-D-manno-octulosonate. 3-Deoxy-D-manno-octulosonate 8-phosphate + H2O <=> 3-Deoxy-D-manno-octulosonate + Orthophosphate (R03350, EC 3.1.3.45). Catalysed by 3-deoxy-D-manno-octulosonate 8-phosphate phosphatase (KDO 8-P phosphatase): kdsC (GII14_02615).
(4) 3-Deoxy-D-manno-octulosonate => CMP-3-deoxy-D-manno-octulosonate. CTP + 3-Deoxy-D-manno-octulosonate <=> Diphosphate + CMP-3-deoxy-D-manno-octulosonate (R03351, EC 2.7.7.38). Catalysed by 3-deoxy-manno-octulosonate cytidylyltransferase (CMP-KDO synthetase): kdsB (GII14_12420).

UDP-Glc biosynthesis, Glc => UDP-Glc (module M00549, partly present):
(1) alpha-D-Glucose => alpha-D-Glucose 6-phosphate. Reaction R01786 or R02189. No gene is listed for this step.
(2) alpha-D-Glucose 6-phosphate => D-Glucose 1-phosphate. D-Glucose 1-phosphate <=> alpha-D-Glucose 6-phosphate (R00959, EC 5.4.2.2). Catalysed by phosphoglucomutase: GII14_11825.
(3) D-Glucose 1-phosphate => UDP-glucose. UTP + D-Glucose 1-phosphate <=> Diphosphate + UDP-glucose (R00289, EC 2.7.7.9). Catalysed by UTP--glucose-1-phosphate uridylyltransferase: galU (GII14_07845), galU (GII14_14820).

GDP-DDmanHep biosynthesis, sedoheptulose-7P => GDP-DDmanHep (module M01028, partly present):
(1) Sedoheptulose 7-phosphate <=> D-glycero-alpha-D-manno-Heptose 7-phosphate (R09769, EC 5.3.1.28). Catalysed by D-sedoheptulose 7-phosphate isomerase: GII14_01400.
(2) D-glycero-alpha-D-manno-Heptose 7-phosphate => D-glycero-alpha-D-manno-Heptose 1,7-bisphosphate. Reaction R09770. No gene is listed for this step.
(3) D-glycero-alpha-D-manno-Heptose 1,7-bisphosphate => D-glycero-alpha-D-manno-Heptose 1-phosphate. D-glycero-alpha-D-manno-Heptose 1,7-bisphosphate + H2O <=> D-glycero-alpha-D-manno-Heptose 1-phosphate + Orthophosphate (R09771, EC 3.1.3.83). Catalysed by D-glycero-D-manno-heptose 1,7-bisphosphate phosphatase: gmhB.
(4) D-glycero-alpha-D-manno-Heptose 1-phosphate => GDP-D-glycero-alpha-D-manno-heptose. Reaction R09772. No gene is listed for this step.

Further reactions:
  D-Mannose 6-phosphate <=> D-Mannose 1-phosphate (R01818, EC 5.4.2.8). Catalysed by phosphomannomutase: GII14_13290.
  alpha-D-Galactose => alpha-D-Galactose 1-phosphate. ATP + alpha-D-Galactose <=> ADP + alpha-D-Galactose 1-phosphate (R01092, EC 2.7.1.6). Catalysed by galactokinase: galK (GII14_02460).
  UDP-glucose <=> UDP-alpha-D-galactose (R00291, EC 5.1.3.2). Catalysed by UDP-glucose 4-epimerase: galE (GII14_14825).
  D-Glucose 1-phosphate => ADP-glucose. ATP + D-Glucose 1-phosphate <=> Diphosphate + ADP-glucose (R00948, EC 2.7.7.27). Catalysed by glucose-1-phosphate adenylyltransferase: glgC (GII14_15605).
  alpha-D-Glucose 6-phosphate <=> D-Fructose 6-phosphate (R13199, EC 5.3.1.9). Catalysed by glucose-6-phosphate isomerase: GII14_15965.
  N-Acetyl-D-glucosamine => N-Acetyl-alpha-D-glucosamine 1-phosphate. N-Acetyl-D-glucosamine + ATP <=> N-Acetyl-alpha-D-glucosamine 1-phosphate + ADP (R08968, EC 2.7.1.162, 2.7.1.-). Catalysed by N-acetylmuramate 1-kinase: GII14_16990.
  D-Fructose => D-Fructose 6-phosphate. ATP + D-Fructose <=> ADP + D-Fructose 6-phosphate (R00760, EC 2.7.1.4). Catalysed by fructokinase: GII14_14860.

Modules complete in this genome:
  ADP-LDmanHep biosynthesis, sedoheptulose-7P => ADP-LDmanHep (M00064)
  dTDP-L-Rha biosynthesis, Glc-1P => dTDP-L-Rha (M00793)
  UDP-GlcNAc biosynthesis, prokaryotes, Fru-6P => UDP-GlcNAc (M00909)
  UDP-MurNAc biosynthesis, Fru-6P => UDP-MurNAc (M00995)
  UDP-GlcA/GalA biosynthesis, UDP-Glc => UDP-GlcA => UDP-GalA (M00999)
  UDP-ManNAcA biosynthesis, UDP-GlcNAc => UDP-ManNAcA (M01014)
  UDP-MurNAc biosynthesis, anhMurNAc => UDP-MurNAc (M00996)
  dTDP-Qui4NAc biosynthesis, Glc-1P => dTDP-Qui4NAc (M01026)
